long chain fatty acid ester synthesis (engineered) in an organism or community that the file does not name
Subsystem of Cecum.out.p_ctg.gfa.seq.fa.len.circular.fa.045 (ParkinsonLab/ChickenGIT_modeling), a genome-scale metabolic model of an organism or community that the file does not name. It holds 33 reactions and 2 genes.

1. Butanoate:CoA ligase (AMP-forming), EC 6.2.1.2, 6.2.1.3
   ATP + CoA + Butyrate → PPi + H+ + AMP + Butyryl-CoA  (cytosol)
   Genes: Cecum_out_p_ctg_gfa_seq_fa_len_circular__623840_622197 or Cecum_out_p_ctg_gfa_seq_fa_len_circular__780876_779227
   KEGG R01176; MetaNetX MNXR106852

2. Palmitate:CoA ligase (AMP-forming), EC 6.2.1.2, 6.2.1.3
   ATP + CoA + Palmitate → PPi + H+ + AMP + Palmitoyl-CoA  (cytosol)
   Genes: Cecum_out_p_ctg_gfa_seq_fa_len_circular__623840_622197 or Cecum_out_p_ctg_gfa_seq_fa_len_circular__780876_779227
   KEGG R01280; MetaNetX MNXR99153

3. FACOAL140(ISO), EC 6.2.1.2, 6.2.1.3
   ATP + CoA + fa1 → PPi + AMP + fa1coa  (cytosol)
   Genes: Cecum_out_p_ctg_gfa_seq_fa_len_circular__623840_622197 or Cecum_out_p_ctg_gfa_seq_fa_len_circular__780876_779227

4. FACOAL150(anteiso), EC 6.2.1.2, 6.2.1.3
   ATP + CoA + fa4 → PPi + AMP + fa4coa  (cytosol)
   Genes: Cecum_out_p_ctg_gfa_seq_fa_len_circular__623840_622197 or Cecum_out_p_ctg_gfa_seq_fa_len_circular__780876_779227

5. FACOAL150(ISO), EC 6.2.1.2, 6.2.1.3
   ATP + CoA + fa3 → PPi + AMP + fa3coa  (cytosol)
   Genes: Cecum_out_p_ctg_gfa_seq_fa_len_circular__623840_622197 or Cecum_out_p_ctg_gfa_seq_fa_len_circular__780876_779227

6. FACOAL160(ISO), EC 6.2.1.2, 6.2.1.3
   ATP + CoA + fa6 → PPi + AMP + fa6coa  (cytosol)
   Genes: Cecum_out_p_ctg_gfa_seq_fa_len_circular__623840_622197 or Cecum_out_p_ctg_gfa_seq_fa_len_circular__780876_779227

7. FACOAL170(anteiso), EC 6.2.1.2, 6.2.1.3
   ATP + CoA + fa12 → PPi + AMP + fa12coa  (cytosol)
   Genes: Cecum_out_p_ctg_gfa_seq_fa_len_circular__623840_622197 or Cecum_out_p_ctg_gfa_seq_fa_len_circular__780876_779227

8. FACOAL170(ISO), EC 6.2.1.2, 6.2.1.3
   ATP + CoA + fa11 → PPi + AMP + fa11coa  (cytosol)
   Genes: Cecum_out_p_ctg_gfa_seq_fa_len_circular__623840_622197 or Cecum_out_p_ctg_gfa_seq_fa_len_circular__780876_779227

9. acyl-coenzyme A ligase, EC 6.2.1.2, 6.2.1.3
   ATP + CoA + Myristic acid → PPi + H+ + AMP + Myristoyl-CoA  (cytosol)
   Genes: Cecum_out_p_ctg_gfa_seq_fa_len_circular__623840_622197 or Cecum_out_p_ctg_gfa_seq_fa_len_circular__780876_779227

10. fatty-acid-CoA ligase (decanoate transport via vectoral Co-A coupling), EC 6.2.1.2, 6.2.1.3
   ATP [cytosol] + CoA [cytosol] + H+ [extracellular space] + Decanoate [extracellular space] → PPi [cytosol] + 2 H+ [cytosol] + AMP [cytosol] + Decanoyl-CoA [cytosol]
   Genes: Cecum_out_p_ctg_gfa_seq_fa_len_circular__623840_622197 or Cecum_out_p_ctg_gfa_seq_fa_len_circular__780876_779227

11. fatty-acid-CoA ligase (dodecanoate transport via vectoral Co-A coupling), EC 6.2.1.2, 6.2.1.3
   ATP [cytosol] + CoA [cytosol] + H+ [extracellular space] + ddca [extracellular space] → PPi [cytosol] + 2 H+ [cytosol] + AMP [cytosol] + Lauroyl-CoA [cytosol]
   Genes: Cecum_out_p_ctg_gfa_seq_fa_len_circular__623840_622197 or Cecum_out_p_ctg_gfa_seq_fa_len_circular__780876_779227

12. fatty-acid-CoA ligase (tetradecanoate transport via vectoral Co-A coupling), EC 6.2.1.2, 6.2.1.3
   ATP [cytosol] + CoA [cytosol] + H+ [extracellular space] + Myristic acid [extracellular space] → PPi [cytosol] + 2 H+ [cytosol] + AMP [cytosol] + Myristoyl-CoA [cytosol]
   Genes: Cecum_out_p_ctg_gfa_seq_fa_len_circular__623840_622197 or Cecum_out_p_ctg_gfa_seq_fa_len_circular__780876_779227

13. fatty-acid-CoA ligase (tetradecenoate transport via vectoral Co-A coupling), EC 6.2.1.2, 6.2.1.3
   ATP [cytosol] + CoA [cytosol] + H+ [extracellular space] + tetradecenoate [extracellular space] → PPi [cytosol] + H+ [cytosol] + AMP [cytosol] + Tetradecenoyl-CoA [cytosol]
   Genes: Cecum_out_p_ctg_gfa_seq_fa_len_circular__623840_622197 or Cecum_out_p_ctg_gfa_seq_fa_len_circular__780876_779227

14. fatty-acid-CoA ligase (hexadecanoate transport via vectoral Co-A coupling), EC 6.2.1.2, 6.2.1.3
   ATP [cytosol] + CoA [cytosol] + H+ [extracellular space] + Palmitate [extracellular space] → PPi [cytosol] + 2 H+ [cytosol] + AMP [cytosol] + Palmitoyl-CoA [cytosol]
   Genes: Cecum_out_p_ctg_gfa_seq_fa_len_circular__623840_622197 or Cecum_out_p_ctg_gfa_seq_fa_len_circular__780876_779227

15. fatty-acid-CoA ligase (hexadecenoate transport via vectoral Co-A coupling), EC 6.2.1.2, 6.2.1.3
   ATP [cytosol] + CoA [cytosol] + H+ [extracellular space] + hexadecenoate [extracellular space] → PPi [cytosol] + H+ [cytosol] + AMP [cytosol] + Hexadecenoyl-CoA [cytosol]
   Genes: Cecum_out_p_ctg_gfa_seq_fa_len_circular__623840_622197 or Cecum_out_p_ctg_gfa_seq_fa_len_circular__780876_779227

16. fatty-acid-CoA ligase (octadecanoate transport via vectoral Co-A coupling), EC 6.2.1.2, 6.2.1.3
   ATP [cytosol] + CoA [cytosol] + H+ [extracellular space] + ocdca [extracellular space] → PPi [cytosol] + 2 H+ [cytosol] + AMP [cytosol] + strcoa [cytosol]
   Genes: Cecum_out_p_ctg_gfa_seq_fa_len_circular__623840_622197 or Cecum_out_p_ctg_gfa_seq_fa_len_circular__780876_779227

17. fatty-acid-CoA ligase (octadecenoate transport via vectoral Co-A coupling), EC 6.2.1.2, 6.2.1.3
   ATP [cytosol] + CoA [cytosol] + H+ [extracellular space] + octadecenoate [extracellular space] → PPi [cytosol] + H+ [cytosol] + AMP [cytosol] + Octadecenoyl-CoA [cytosol]
   Genes: Cecum_out_p_ctg_gfa_seq_fa_len_circular__623840_622197 or Cecum_out_p_ctg_gfa_seq_fa_len_circular__780876_779227

18. fatty-acid-CoA ligase (hexanoate transport via vectoral Co-A coupling), EC 6.2.1.2, 6.2.1.3
   ATP [cytosol] + CoA [cytosol] + H+ [extracellular space] + Hexanoate [extracellular space] → PPi [cytosol] + 2 H+ [cytosol] + AMP [cytosol] + Hexanoyl-CoA [cytosol]
   Genes: Cecum_out_p_ctg_gfa_seq_fa_len_circular__623840_622197 or Cecum_out_p_ctg_gfa_seq_fa_len_circular__780876_779227

19. fatty-acid-CoA ligase (octanoate transport via vectoral Co-A coupling), EC 6.2.1.2, 6.2.1.3
   ATP [cytosol] + CoA [cytosol] + H+ [extracellular space] + octanoate [extracellular space] → PPi [cytosol] + 2 H+ [cytosol] + AMP [cytosol] + Octanoyl-CoA [cytosol]
   Genes: Cecum_out_p_ctg_gfa_seq_fa_len_circular__623840_622197 or Cecum_out_p_ctg_gfa_seq_fa_len_circular__780876_779227

20. octanoyl-CoA ligase, EC 6.2.1.2, 6.2.1.3
   ATP + CoA + octanoate → PPi + H+ + AMP + Octanoyl-CoA  (cytosol)
   Genes: Cecum_out_p_ctg_gfa_seq_fa_len_circular__623840_622197 or Cecum_out_p_ctg_gfa_seq_fa_len_circular__780876_779227
   MetaNetX MNXR99205

21. fatty-acid--CoA ligase (octadecynoate), EC 6.2.1.2, 6.2.1.3
   ATP + CoA + octadecynoate → PPi + AMP + Octadecynoyl-CoA  (cytosol)
   Genes: Cecum_out_p_ctg_gfa_seq_fa_len_circular__623840_622197 or Cecum_out_p_ctg_gfa_seq_fa_len_circular__780876_779227

22. acyl-coenzyme A ligase, EC 6.2.1.2, 6.2.1.3
   ATP + CoA + ocdca → PPi + H+ + AMP + strcoa  (cytosol)
   Genes: Cecum_out_p_ctg_gfa_seq_fa_len_circular__623840_622197 or Cecum_out_p_ctg_gfa_seq_fa_len_circular__780876_779227
   MetaNetX MNXR99164

23. acyl-coenzyme A ligase, EC 6.2.1.2, 6.2.1.3
   ATP + CoA + ddca → PPi + H+ + AMP + Lauroyl-CoA  (cytosol)
   Genes: Cecum_out_p_ctg_gfa_seq_fa_len_circular__623840_622197 or Cecum_out_p_ctg_gfa_seq_fa_len_circular__780876_779227
   MetaNetX MNXR120051

24. fatty-acid--CoA ligase (decanoate), peroxisomal, EC 6.2.1.2, 6.2.1.3
   ATP + CoA + Decanoate → PPi + H+ + AMP + Decanoyl-CoA  (cytosol)
   Genes: Cecum_out_p_ctg_gfa_seq_fa_len_circular__623840_622197 or Cecum_out_p_ctg_gfa_seq_fa_len_circular__780876_779227
   MetaNetX MNXR118203

25. fatty-acid--CoA ligase (Iso-C16:1), EC 6.2.1.2, 6.2.1.3
   ATP + CoA + Fatty acid (Iso-C16:1) ⇌ PPi + H+ + AMP + Iso-C16:1 CoA  (cytosol)
   Genes: Cecum_out_p_ctg_gfa_seq_fa_len_circular__623840_622197 or Cecum_out_p_ctg_gfa_seq_fa_len_circular__780876_779227

26. fatty-acid--CoA ligase (anteiso-C17:1), EC 6.2.1.2, 6.2.1.3
   ATP + CoA + Fatty acid (Anteiso-C17:1) ⇌ PPi + H+ + AMP + Anteiso-C17:1 CoA  (cytosol)
   Genes: Cecum_out_p_ctg_gfa_seq_fa_len_circular__623840_622197 or Cecum_out_p_ctg_gfa_seq_fa_len_circular__780876_779227

27. fatty-acid--CoA ligase (Iso-C17:1), EC 6.2.1.2, 6.2.1.3
   ATP + CoA + Fatty acid (Iso-C17:1) ⇌ PPi + H+ + AMP + Iso-C17:1 CoA  (cytosol)
   Genes: Cecum_out_p_ctg_gfa_seq_fa_len_circular__623840_622197 or Cecum_out_p_ctg_gfa_seq_fa_len_circular__780876_779227

28. fatty-acid--CoA ligase (Iso-C14:0), EC 6.2.1.2, 6.2.1.3
   ATP + CoA + fa1 → PPi + AMP + Iso-C14:0 CoA  (cytosol)
   Genes: Cecum_out_p_ctg_gfa_seq_fa_len_circular__623840_622197 or Cecum_out_p_ctg_gfa_seq_fa_len_circular__780876_779227

29. fatty-acid--CoA ligase (anteiso-C15:0), EC 6.2.1.2, 6.2.1.3
   ATP + CoA + fa4 → PPi + AMP + Anteiso-C15:0 CoA  (cytosol)
   Genes: Cecum_out_p_ctg_gfa_seq_fa_len_circular__623840_622197 or Cecum_out_p_ctg_gfa_seq_fa_len_circular__780876_779227

30. fatty-acid--CoA ligase (Iso-C15:0), EC 6.2.1.2, 6.2.1.3
   ATP + CoA + fa3 → PPi + AMP + Iso-C15:0 CoA  (cytosol)
   Genes: Cecum_out_p_ctg_gfa_seq_fa_len_circular__623840_622197 or Cecum_out_p_ctg_gfa_seq_fa_len_circular__780876_779227

31. fatty-acid--CoA ligase (Iso-C16:0), EC 6.2.1.2, 6.2.1.3
   ATP + CoA + fa6 → PPi + AMP + Iso-C16:0 CoA  (cytosol)
   Genes: Cecum_out_p_ctg_gfa_seq_fa_len_circular__623840_622197 or Cecum_out_p_ctg_gfa_seq_fa_len_circular__780876_779227

32. fatty-acid--CoA ligase (Iso-C17:0), EC 6.2.1.2, 6.2.1.3
   ATP + CoA + fa11 → PPi + AMP + Iso-C17:0 CoA  (cytosol)
   Genes: Cecum_out_p_ctg_gfa_seq_fa_len_circular__623840_622197 or Cecum_out_p_ctg_gfa_seq_fa_len_circular__780876_779227

33. acyl coa transferase (c18:1(c9)), EC 6.2.1.2, 6.2.1.3
   ATP + CoA + Oleate → PPi + H+ + AMP + cis-octadec-9-enoyl-coa  (cytosol)
   Genes: Cecum_out_p_ctg_gfa_seq_fa_len_circular__623840_622197 or Cecum_out_p_ctg_gfa_seq_fa_len_circular__780876_779227
   MetaNetX MNXR122919

Genes: Cecum_out_p_ctg_gfa_seq_fa_len_circular__623840_622197, Cecum_out_p_ctg_gfa_seq_fa_len_circular__780876_779227